workspaceWorkingMsiModel25Aug (franciscozorrilla/Chalmers-iGEM2018): Fatty acid biosynthesis (unsaturated)
Organism: an organism or community that the file does not name
32 reactions and 15 genes.

reaction | equation | compartment | EC | gene rule | PMID
HMR_2305 | malonyl-CoA + oleoyl-CoA -> 3-oxo-11-cis-eicosenoyl-CoA + CO2 + CoA | system | 2.3.1.199 | ELOVL5 or ELOVL1 or ELOVL4 or ELOVL3 or ELOVL7 or ELOVL6 or ELOVL2 | -
HMR_2307 | 3-oxo-11-cis-eicosenoyl-CoA + H+ + NADPH -> 3(S)-hydroxy-11-cis-eicosenoyl-CoA + NADP+ | system | 1.1.1.330 | HSD17B12 | -
HMR_2309 | 3(S)-hydroxy-11-cis-eicosenoyl-CoA -> H2O + trans,cis-2,11-eicosadienoyl-CoA | system | 4.2.1.134 | HACD3 or HIGD2A or HACD1 or HACD4 or HACD2 | -
HMR_2311 | H+ + NADPH + trans,cis-2,11-eicosadienoyl-CoA -> (11Z)-eicosenoyl-CoA + NADP+ | system | 1.3.1.93 | TECR or TECRL | -
HMR_2315 | (11Z)-eicosenoyl-CoA + malonyl-CoA -> 3-oxo-13cis-docosenoyl-CoA + CO2 + CoA | system | 2.3.1.199 | ELOVL5 or ELOVL1 or ELOVL4 or ELOVL3 or ELOVL7 or ELOVL6 or ELOVL2 | -
HMR_2317 | 3-oxo-13cis-docosenoyl-CoA + H+ + NADPH -> 3(S)-hydroxy-13-cis-docosenoyl-CoA + NADP+ | system | 1.1.1.330 | HSD17B12 | -
HMR_2319 | 3(S)-hydroxy-13-cis-docosenoyl-CoA -> H2O + trans,cis-2,13-docosadienoyl-CoA | system | 4.2.1.134 | HACD3 or HIGD2A or HACD1 or HACD4 or HACD2 | -
HMR_2321 | H+ + NADPH + trans,cis-2,13-docosadienoyl-CoA -> (13Z)-docosenoyl-CoA + NADP+ | system | 1.3.1.93 | TECR or TECRL | -
HMR_2324 | (13Z)-docosenoyl-CoA + malonyl-CoA -> 3-oxo-cis-15-tetracosaenoyl-CoA + CO2 + CoA | system | 2.3.1.199 | ELOVL5 or ELOVL1 or ELOVL4 or ELOVL3 or ELOVL7 or ELOVL6 or ELOVL2 | -
HMR_2326 | 3-oxo-cis-15-tetracosaenoyl-CoA + H+ + NADPH -> 3(S)-hydroxy-cis-15-tetracosaenoyl-CoA + NADP+ | system | 1.1.1.330 | HSD17B12 | -
HMR_2328 | 3(S)-hydroxy-cis-15-tetracosaenoyl-CoA -> H2O + trans,cis-2,15-tetracosadienoyl-CoA | system | 4.2.1.134 | HACD3 or HIGD2A or HACD1 or HACD4 or HACD2 | -
HMR_2330 | H+ + NADPH + trans,cis-2,15-tetracosadienoyl-CoA -> (15Z)-tetracosenoyl-CoA + NADP+ | system | 1.3.1.93 | TECR or TECRL | -
HMR_2332: Very-Long-Chain 3-Oxoacyl Coenzyme A Synthase | (15Z)-tetracosenoyl-CoA + malonyl-CoA -> 3-oxo-hexacosenoyl-CoA + CO2 + CoA | system | 2.3.1.199 | ELOVL5 or ELOVL1 or ELOVL4 or ELOVL3 or ELOVL7 or ELOVL6 or ELOVL2 | -
HMR_2334: Very-Long-Chain 3-Oxoacyl Coenzyme A Reductase | 3-oxo-hexacosenoyl-CoA + H+ + NADPH -> 3(S)-hydroxy-hexacosenoyl-CoA + NADP+ | system | 1.1.1.330 | HSD17B12 | -
HMR_2336: Very-Long-Chain (3R)-3-Hydroxyacyl Coenzyme A Dehydratase | 3(S)-hydroxy-hexacosenoyl-CoA -> H2O + trans,cis-2,17-hexacosadienoyl-CoA | system | 4.2.1.134 | HACD3 or HIGD2A or HACD1 or HACD4 or HACD2 | -
HMR_2338: Very-Long-Chain Enoyl Coenzyme A Reductase | H+ + NADPH + trans,cis-2,17-hexacosadienoyl-CoA -> hexacosenoyl-CoA + NADP+ | system | 1.3.1.93 | TECR or TECRL | -
HMR_2342: Very-Long-Chain 3-Oxoacyl Coenzyme A Synthase | cis-vaccenoyl-CoA + malonyl-CoA -> 3-oxo-13-cis-eicosenoyl-CoA + CO2 + CoA | system | 2.3.1.199 | ELOVL5 or ELOVL1 or ELOVL4 or ELOVL3 or ELOVL7 or ELOVL6 or ELOVL2 | -
HMR_2343: Very-Long-Chain 3-Oxoacyl Coenzyme A Reductase | 3-oxo-13-cis-eicosenoyl-CoA + H+ + NADPH -> 3(S)-hydroxy-13-cis-eicosenoyl-CoA + NADP+ | system | 1.1.1.330 | HSD17B12 | -
HMR_2344: Very-Long-Chain (3R)-3-Hydroxyacyl Coenzyme A Dehydratase | 3(S)-hydroxy-13-cis-eicosenoyl-CoA -> H2O + trans,cis-2,13-eicosadienoyl-CoA | system | 4.2.1.134 | HACD3 or HIGD2A or HACD1 or HACD4 or HACD2 | -
HMR_2345: Very-Long-Chain Enoyl Coenzyme A Reductase | H+ + NADPH + trans,cis-2,13-eicosadienoyl-CoA -> (13Z)-eicosenoyl-CoA + NADP+ | system | 1.3.1.93 | TECR or TECRL | -
HMR_2347: Very-Long-Chain 3-Oxoacyl Coenzyme A Synthase | (7Z)-octadecenoyl-CoA + malonyl-CoA -> 3-oxo-9-cis-eicosenoyl-CoA + CO2 + CoA | system | 2.3.1.199 | ELOVL5 or ELOVL1 or ELOVL4 or ELOVL3 or ELOVL7 or ELOVL6 or ELOVL2 | -
HMR_2348: Very-Long-Chain 3-Oxoacyl Coenzyme A Reductase | 3-oxo-9-cis-eicosenoyl-CoA + H+ + NADPH -> 3(S)-hydroxy-9-cis-eicosenoyl-CoA + NADP+ | system | 1.1.1.330 | HSD17B12 | -
HMR_2349: Very-Long-Chain (3R)-3-Hydroxyacyl Coenzyme A Dehydratase | 3(S)-hydroxy-9-cis-eicosenoyl-CoA -> H2O + trans,cis-2,9-eicosadienoyl-CoA | system | 4.2.1.134 | HACD3 or HIGD2A or HACD1 or HACD4 or HACD2 | -
HMR_2350: Very-Long-Chain Enoyl Coenzyme A Reductase | H+ + NADPH + trans,cis-2,9-eicosadienoyl-CoA -> 9-eicosenoyl-CoA + NADP+ | system | 1.3.1.93 | TECR or TECRL | -
HMR_2353: Very-Long-Chain 3-Oxoacyl Coenzyme A Synthase | 9-eicosenoyl-CoA + malonyl-CoA -> 3-oxo-11cis-docosenoyl-CoA + CO2 + CoA | system | 2.3.1.199 | ELOVL5 or ELOVL1 or ELOVL4 or ELOVL3 or ELOVL7 or ELOVL6 or ELOVL2 | -
HMR_2354: Very-Long-Chain 3-Oxoacyl Coenzyme A Reductase | 3-oxo-11cis-docosenoyl-CoA + H+ + NADPH -> 3(S)-hydroxy-11-cis-docosenoyl-CoA + NADP+ | system | 1.1.1.330 | HSD17B12 | -
HMR_2355: Very-Long-Chain (3R)-3-Hydroxyacyl Coenzyme A Dehydratase | 3(S)-hydroxy-11-cis-docosenoyl-CoA -> H2O + trans,cis-2,11-docosadienoyl-CoA | system | 4.2.1.134 | HACD3 or HIGD2A or HACD1 or HACD4 or HACD2 | -
HMR_2356: Very-Long-Chain Enoyl Coenzyme A Reductase | H+ + NADPH + trans,cis-2,11-docosadienoyl-CoA -> (11Z)-docosenoyl-CoA + NADP+ | system | 1.3.1.93 | TECR or TECRL | -
HMR_2361: Very-Long-Chain 3-Oxoacyl Coenzyme A Synthase | (6Z,9Z)-octadecadienoyl-CoA + malonyl-CoA -> 3-oxo-eicosadienoyl-CoA + CO2 + CoA | system | 2.3.1.199 | ELOVL5 or ELOVL1 or ELOVL4 or ELOVL3 or ELOVL7 or ELOVL6 or ELOVL2 | -
HMR_2362: Very-Long-Chain 3-Oxoacyl Coenzyme A Reductase | 3-oxo-eicosadienoyl-CoA + H+ + NADPH -> 3(S)-hydroxy-3-oxo-eicosadienoyl-CoA + NADP+ | system | 1.1.1.330 | HSD17B12 | -
HMR_2363: Very-Long-Chain (3R)-3-Hydroxyacyl Coenzyme A Dehydratase | 3(S)-hydroxy-3-oxo-eicosadienoyl-CoA -> H2O + trans,cis-2,8,11-eicosatrienoyl-CoA | system | 4.2.1.134 | HACD3 or HIGD2A or HACD1 or HACD4 or HACD2 | -
HMR_2364: Very-Long-Chain Enoyl Coenzyme A Reductase | H+ + NADPH + trans,cis-2,8,11-eicosatrienoyl-CoA -> (8Z,11Z)-eicosadienoyl-CoA + NADP+ | system | 1.3.1.93 | TECR or TECRL | -